One subsystem of Path2Models BMID000000142549, a genome-scale metabolic model of Streptococcus parasanguinis FW213: 77 reactions and 62 genes.
The model assigns no subsystems; reactions are grouped by the KEGG pathway of their KEGG reaction, so a group may be only a fragment of its pathway. Arrows are two-way because the pipeline did not curate directions.

1. ATP:pyruvate 2-O-phosphotransferase, EC 2.7.1.40
   pyruvate + ATP <=> H(+) + ADP + phosphoenolpyruvate  (intracellular)
   Genes: Spaf_0783
   KEGG R00200

2. GTP:pyruvate 2-O-phosphotransferase, EC 2.7.1.40
   H(+) + pyruvate + GTP <=> H(+) + GDP(2-) + phosphoenolpyruvate  (intracellular)
   Genes: Spaf_0783
   KEGG R00430

3. 2'-Deoxyguanosine 5'-diphosphate:oxidized-thioredoxin 2'-oxidoreductase, EC 1.17.4.1
   thioredoxin + GDP(2-) <=> thioredoxin disulfide + H2O + dGDP  (intracellular)
   Genes: Spaf_0730 or Spaf_0731
   KEGG R02019

4. ATP:dGMP phosphotransferase, EC 2.7.4.12, 2.7.4.8
   dGDP + ADP <=> ATP + dGMP(2-)  (intracellular)
   Genes: Spaf_0223
   KEGG R02090

5. 2'-Deoxyguanosine 5'-monophosphate phosphohydrolase, EC 3.1.3.2, 3.1.3.31, 3.1.3.5, 3.1.3.6, 3.6.1.11
   H2O + dGMP(2-) <=> 2'-deoxyguanosine + phosphate  (intracellular)
   Genes: Spaf_1712
   KEGG R01968

6. Deoxyguanosine:orthophosphate ribosyltransferase, EC 2.4.2.1, 2.4.2.4
   guanine + 2-deoxy-alpha-D-ribose 1-phosphate(2-) <=> 2'-deoxyguanosine + phosphate  (intracellular)
   Genes: Spaf_0942 or Spaf_0945
   KEGG R01969

7. ATP:deoxyguanosine 5'-phosphotransferase, EC 2.7.1.113, 2.7.1.74
   H(+) + dGMP(2-) + ADP <=> ATP + 2'-deoxyguanosine  (intracellular)
   Genes: Spaf_1712
   KEGG R01967

8. 2'-Deoxyguanosine 5'-triphosphate diphosphohydrolase, EC 3.5.4.25, 3.6.1.-, 3.6.1.19, 3.6.1.23, 3.6.1.55, 3.6.1.56
   H2O + dGTP(3-) <=> H(+) + diphosphate(3-) + dGMP(2-)  (intracellular)
   Genes: Spaf_1591
   KEGG R01855

9. 5-phosphoribosylamine:diphosphate phospho-alpha-D-ribosyltransferase (glutamate-amidating), EC 2.4.2.14
   H2O + L-glutamine zwitterion + 5-phosphoribosyl diphosphate <=> diphosphate(3-) + 5-phosphonato-D-ribosylaminium(1-) + L-glutamate  (intracellular)
   Genes: Spaf_0031
   KEGG R01072

10. Xanthosine-5'-phosphate:L-glutamine amido-ligase (AMP-forming), EC 6.3.4.1, 6.3.5.2
   H2O + 5'-xanthylate(2-) + ATP + L-glutamine zwitterion <=> 2 H(+) + diphosphate(3-) + GMP(3-) + AMP + L-glutamate  (intracellular)
   Genes: Spaf_0944 or Spaf_1039
   KEGG R01231

11. 5'-Phosphoribosylformylglycinamide:L-glutamine amido-ligase (ADP-forming), EC 6.3.5.3
   H2O + ATP + L-glutamine zwitterion + N(2)-formyl-N(1)-(5-phospho-D-ribosyl)glycinamide(2-) <=> H(+) + 2-(Formamido)-N1-(5-prime-phosphoribosyl)acetamidine + ADP + L-glutamate + phosphate  (intracellular)
   Genes: Spaf_0030
   KEGG R04463

12. 2-(Formamido)-N1-(5-phosphoribosyl)acetamidine cyclo-ligase (ADP-forming), EC 6.3.3.1
   H(+) + ATP + 2-(Formamido)-N1-(5-prime-phosphoribosyl)acetamidine <=> H(+) + 5-amino-1-(5-phosphonato-D-ribosyl)imidazol-3-ium + ADP + phosphate  (intracellular)
   Genes: Spaf_0032
   KEGG R04208

13. 5-amino-1-(5-phospho-D-ribosyl)imidazole:carbon-dioxide ligase (ADP-forming), EC 6.3.4.18
   2 H(+) + 5-carboxylatoamino-1-(5-O-phosphonato-D-ribosyl)imidazole(3-) + ADP + phosphate <=> ATP + 5-amino-1-(5-phosphonato-D-ribosyl)imidazol-3-ium + bicarbonate  (intracellular)
   Genes: Spaf_0039
   KEGG R07404

14. inosine-5'-phosphate:NADP+ oxidoreductase (aminating), EC 1.6.6.8, 1.7.1.7
   2 H(+) + GMP(3-) + NADPH <=> IMP(2-) + NH4(+) + NADP(+)  (intracellular)
   Genes: Spaf_1023
   KEGG R01134

15. IMP:L-aspartate ligase (GDP-forming), EC 6.3.4.4
   H(+) + IMP(2-) + L-aspartate(1-) + GTP <=> 2 H(+) + GDP(2-) + N(6)-(1,2-dicarboxylatoethyl)-AMP(4-) + phosphate  (intracellular)
   Genes: Spaf_1973
   KEGG R01135

16. N6-(1,2-dicarboxyethyl)AMP AMP-lyase (fumarate-forming), EC 4.3.2.2
   AMP + fumarate(2-) <=> N(6)-(1,2-dicarboxylatoethyl)-AMP(4-)  (intracellular)
   Genes: Spaf_0043
   KEGG R01083

17. ATP:GMP phosphotransferase, EC 2.7.4.8
   H(+) + GMP(3-) + ATP <=> GDP(2-) + ADP  (intracellular)
   Genes: Spaf_0223
   KEGG R00332

18. polyribonucleotide:phosphate guanylyltransferase, EC 2.7.7.8
   A 3'-phosphopolynucleotide + phosphate <=> GDP(2-) + A 3'-phosphopolynucleotide  (intracellular)
   Genes: Spaf_0431
   KEGG R00439

19. polyribonucleotide:phosphate adenylyltransferase, EC 2.7.7.8
   A 3'-phosphopolynucleotide + phosphate <=> A 3'-phosphopolynucleotide + ADP  (intracellular)
   Genes: Spaf_0431
   KEGG R00437

20. ATP:polynucleotide adenylyltransferase, EC 2.7.7.19, 2.7.7.48, 2.7.7.6
   ATP + A 3'-phosphopolynucleotide <=> diphosphate(3-) + A 3'-phosphopolynucleotide  (intracellular)
   Genes: Spaf_0145 or Spaf_0224 or Spaf_0277 or Spaf_0278 or Spaf_0478
   KEGG R00435

21. GTP:RNA guanylyltransferase (DNA-directed), EC 2.7.7.48, 2.7.7.6
   A 3'-phosphopolynucleotide + GTP <=> diphosphate(3-) + A 3'-phosphopolynucleotide  (intracellular)
   Genes: Spaf_0145 or Spaf_0224 or Spaf_0277 or Spaf_0278 or Spaf_0478
   KEGG R00441

22. Deoxyadenosine 5'-triphosphate:DNA deoxynucleotidyltransferase (DNA-directed), EC 2.7.7.7
   diphosphate(3-) + DNA <=> dATP + DNA  (intracellular)
   Genes: Spaf_0002 or Spaf_0114 or Spaf_0407 or Spaf_0707 or Spaf_0781 or Spaf_1339 or Spaf_1535 or Spaf_1835
   KEGG R00375

23. 2'-Deoxyadenosine 5'-triphosphate:oxydized-thioredoxin 2'-oxidoreductase, EC 1.17.4.2
   thioredoxin + ATP <=> thioredoxin disulfide + H2O + dATP  (intracellular)
   Genes: Spaf_2020
   KEGG R02014

24. dATP:pyruvate 2-O-phosphotransferase, EC 2.7.1.40
   pyruvate + dATP <=> H(+) + dADP + phosphoenolpyruvate  (intracellular)
   Genes: Spaf_0783
   KEGG R01138

25. 2'-Deoxyadenosine 5'-diphosphate:oxidized-thioredoxin 2'-oxidoreductase, EC 1.17.4.1
   thioredoxin + ADP <=> thioredoxin disulfide + H2O + dADP  (intracellular)
   Genes: Spaf_0730 or Spaf_0731
   KEGG R02017

26. ATP:dAMP phosphotransferase, EC 2.7.4.11, 2.7.4.3
   dADP + ADP <=> ATP + dAMP  (intracellular)
   Genes: Spaf_0141
   KEGG R01547

27. 2'-Deoxyadenosine 5'-monophosphate phosphohydrolase, EC 3.1.3.5
   H2O + dAMP <=> 2'-deoxyadenosine + phosphate  (intracellular)
   Genes: Spaf_1712
   KEGG R02088

28. Deoxyadenosine aminohydrolase, EC 3.5.4.17, 3.5.4.4
   H(+) + H2O + 2'-deoxyadenosine <=> NH4(+) + 2'-deoxyinosine  (intracellular)
   Genes: Spaf_1358
   KEGG R02556

29. Deoxyinosine:orthophosphate ribosyltransferase, EC 2.4.2.1, 2.4.2.4
   hypoxanthine + 2-deoxy-alpha-D-ribose 1-phosphate(2-) <=> phosphate + 2'-deoxyinosine  (intracellular)
   Genes: Spaf_0942 or Spaf_0945
   KEGG R02748

30. Adenosine aminohydrolase, EC 3.5.4.4
   H(+) + H2O + adenosine <=> NH4(+) + inosine  (intracellular)
   Genes: Spaf_1358
   KEGG R01560

31. Inosine 5'-monophosphate phosphohydrolase, EC 3.1.3.1, 3.1.3.31, 3.1.3.5
   inosine + phosphate <=> IMP(2-) + H2O  (intracellular)
   Genes: Spaf_1712
   KEGG R01126

32. IMP:NAD+ oxidoreductase, EC 1.1.1.205
   H(+) + NADH(2-) + 5'-xanthylate(2-) <=> IMP(2-) + H2O + NAD(+)  (intracellular)
   Genes: Spaf_2101
   KEGG R01130

33. IMP:diphosphate phospho-D-ribosyltransferase, EC 2.4.2.8
   hypoxanthine + 5-phosphoribosyl diphosphate <=> diphosphate(3-) + IMP(2-)  (intracellular)
   Genes: Spaf_0012
   KEGG R01132

34. Inosine 5'-triphosphate pyrophosphohydrolase, EC 3.6.1.-, 3.6.1.19, 3.6.1.8
   H2O + ITP(3-) <=> H(+) + diphosphate(3-) + IMP(2-)  (intracellular)
   Genes: Spaf_1591
   KEGG R00720

35. IMP 1,2-hydrolase (decyclizing), EC 2.1.2.3, 3.5.4.10
   IMP(2-) + H2O <=> 5-formamido-1-(5-phospho-D-ribosyl)imidazole-4-carboxamide(2-)  (intracellular)
   Genes: Spaf_0034
   KEGG R01127

36. 10-Formyltetrahydrofolate:5'-phosphoribosyl-5-amino-4-imidazolecarboxamide formyltransferase, EC 2.1.2.3
   10-formyltetrahydrofolate(2-) + 5-amino-1-(5-phospho-D-ribosyl)imidazole-4-carboxamide(2-) <=> 5-formamido-1-(5-phospho-D-ribosyl)imidazole-4-carboxamide(2-) + (6S)-5,6,7,8-tetrahydrofolate  (intracellular)
   Genes: Spaf_0034 or Spaf_0033 or Spaf_1002 or Spaf_1719
   KEGG R04560

37. 5-formaminoimidazole-4-carboxamide-1-beta-D-ribofuranosyl 5'-monophosphate synthetase, EC 6.3.4.-
   ATP + 5-amino-1-(5-phospho-D-ribosyl)imidazole-4-carboxamide(2-) + formate <=> 5-formamido-1-(5-phospho-D-ribosyl)imidazole-4-carboxamide(2-) + ADP + phosphate  (intracellular)
   Genes: Spaf_0034
   KEGG R06975

38. 10-Formyltetrahydrofolate:5'-phosphoribosylglycinamide formyltransferase, EC 2.1.2.2
   H(+) + N(2)-formyl-N(1)-(5-phospho-D-ribosyl)glycinamide(2-) + (6S)-5,6,7,8-tetrahydrofolate <=> 10-formyltetrahydrofolate(2-) + N(1)-(5-phospho-D-ribosyl)glycinamide(1-)  (intracellular)
   Genes: Spaf_0033 or Spaf_0034 or Spaf_1002 or Spaf_1719
   KEGG R04325

39. 5-Phospho-D-ribosylamine:glycine ligase (ADP-forming), EC 6.3.4.13
   H(+) + N(1)-(5-phospho-D-ribosyl)glycinamide(1-) + ADP + phosphate <=> glycine + ATP + 5-phosphonato-D-ribosylaminium(1-)  (intracellular)
   Genes: Spaf_0036
   KEGG R04144

40. 5-Formiminotetrahydrofolate:glycine N-formiminotransferase, EC 2.1.2.4
   glycine + 5-formimidoyltetrahydrofolate(2-) <=> N-formimidoylglycine zwitterion + (6S)-5,6,7,8-tetrahydrofolate  (intracellular)
   Genes: Spaf_1717
   KEGG R02729

41. 5'-Inosinate phosphoribohydrolase, EC 3.2.2.12
   hypoxanthine + D-ribose 5-phosphate <=> IMP(2-) + H2O  (intracellular)
   Genes: Spaf_0012
   KEGG R01128

42. AMP:diphosphate phospho-D-ribosyltransferase, EC 2.4.2.7, 2.4.2.8
   adenine + 5-phosphoribosyl diphosphate <=> diphosphate(3-) + AMP  (intracellular)
   Genes: Spaf_1362
   KEGG R00190

43. Xanthosine-5'-phosphate:ammonia ligase (AMP-forming), EC 6.3.4.1, 6.3.5.2
   2 H(+) + diphosphate(3-) + GMP(3-) + AMP <=> NH4(+) + 5'-xanthylate(2-) + ATP  (intracellular)
   Genes: Spaf_0944 or Spaf_1039
   KEGG R01230

44. ATP:carbamate phosphotransferase, EC 2.7.2.2
   2 H(+) + carbamoyl phosphate(2-) + ADP <=> CO(2) + NH4(+) + ATP  (intracellular)
   Genes: Spaf_0715
   KEGG R00150

45. XMP:pyrophosphate phosphoribosyltransferase, EC 2.4.2.22, 2.4.2.8
   9H-xanthine + 5-phosphoribosyl diphosphate <=> diphosphate(3-) + 5'-xanthylate(2-)  (intracellular)
   Genes: Spaf_0012 or Spaf_1024
   KEGG R02142

46. GMP:diphosphate 5-phospho-alpha-D-ribosyltransferase, EC 2.4.2.22, 2.4.2.7, 2.4.2.8
   guanine + 5-phosphoribosyl diphosphate <=> diphosphate(3-) + GMP(3-)  (intracellular)
   Genes: Spaf_0012 or Spaf_1024 or Spaf_1362
   KEGG R01229

47. Guanosine 5'-monophosphate phosphohydrolase, EC 3.1.3.1, 3.1.3.2, 3.1.3.25, 3.1.3.31, 3.1.3.5, 3.1.3.6, 3.6.1.11
   guanosine + phosphate <=> GMP(3-) + H2O  (intracellular)
   Genes: Spaf_1712
   KEGG R01227

48. GTP diphosphohydrolase (diphosphate-forming), EC 3.5.4.25, 3.6.1.19, 3.6.1.55, 3.6.1.8, 3.6.1.9
   H2O + GTP <=> H(+) + diphosphate(3-) + GMP(3-)  (intracellular)
   Genes: Spaf_1591
   KEGG R00426

49. Deoxyguanosine 5'-triphosphate:DNA deoxynucleotidyltransferase (DNA-directed), EC 2.7.7.7
   diphosphate(3-) + DNA <=> dGTP(3-) + DNA  (intracellular)
   Genes: Spaf_0002 or Spaf_0114 or Spaf_0407 or Spaf_0707 or Spaf_0781 or Spaf_1339 or Spaf_1535 or Spaf_1835
   KEGG R00376

50. 2'-Deoxyguanosine 5'-triphosphate:oxydized-thioredoxin 2'-oxidoreductase, EC 1.17.4.2
   thioredoxin + GTP <=> thioredoxin disulfide + H2O + dGTP(3-)  (intracellular)
   Genes: Spaf_2020
   KEGG R02020

51. dGTP:pyruvate 2-O-phosphotransferase, EC 2.7.1.40
   pyruvate + dGTP(3-) <=> H(+) + dGDP + phosphoenolpyruvate  (intracellular)
   Genes: Spaf_0783
   KEGG R01858

52. ATP:dGDP phosphotransferase, EC 2.7.4.6
   H(+) + ATP + dGDP <=> dGTP(3-) + ADP  (intracellular)
   Genes: Spaf_0783
   KEGG R01857

53. XTP pyrophosphohydrolase, EC 3.6.1.-, 3.6.1.19
   H(+) + diphosphate(3-) + 5'-xanthylate(2-) <=> XTP(3-) + H2O  (intracellular)
   Genes: Spaf_1591
   KEGG R02720

54. 2'-Deoxyinosine-5'-triphosphate pyrophosphohydrolase, EC 3.6.1.-, 3.6.1.19
   dITP + H2O <=> H(+) + diphosphate(3-) + dIMP  (intracellular)
   Genes: Spaf_1591
   KEGG R03531

55. 1-(5'-Phosphoribosyl)-5-amino-4-imidazolecarboxamide:pyrophosphate phosphoribosyltransferase, EC 2.4.2.7
   5-phosphoribosyl diphosphate + 5-amino-4-imidazolecarboxyamide <=> diphosphate(3-) + 5-amino-1-(5-phospho-D-ribosyl)imidazole-4-carboxamide(2-)  (intracellular)
   Genes: Spaf_1362
   KEGG R04378

56. 1-(5'-Phosphoribosyl)-5-amino-4-(N-succinocarboxamide)-imidazole AMP-lyase, EC 4.3.2.2
   (2S)-2-[5-amino-1-(5-O-phosphonato-beta-D-ribosyl)imidazole-4-carboxamido]succinate <=> 5-amino-1-(5-phospho-D-ribosyl)imidazole-4-carboxamide(2-) + fumarate(2-)  (intracellular)
   Genes: Spaf_0043
   KEGG R04559

57. Xanthosine 5'-phosphate phosphohydrolase, EC 3.1.3.5
   H2O + 5'-xanthylate(2-) <=> xanthosine + phosphate  (intracellular)
   Genes: Spaf_1712
   KEGG R02719

58. Xanthosine:orthophosphate ribosyltransferase, EC 2.4.2.-, 2.4.2.1
   9H-xanthine + alpha-D-ribose 1-phosphate(2-) <=> xanthosine + phosphate  (intracellular)
   Genes: Spaf_0942 or Spaf_0945
   KEGG R02297

59. inosine:phosphate alpha-D-ribosyltransferase, EC 2.4.2.1, 2.4.2.15, 2.4.2.44
   hypoxanthine + alpha-D-ribose 1-phosphate(2-) <=> inosine + phosphate  (intracellular)
   Genes: Spaf_0942 or Spaf_0945
   KEGG R01863

60. Deoxyadenosine:orthophosphate ribosyltransferase, EC 2.4.2.1, 2.4.2.4
   adenine + 2-deoxy-alpha-D-ribose 1-phosphate(2-) <=> 2'-deoxyadenosine + phosphate  (intracellular)
   Genes: Spaf_0942 or Spaf_0945
   KEGG R02557

61. ATP:deoxyadenosine 5'-phosphotransferase, EC 2.7.1.74, 2.7.1.76
   H(+) + dAMP + ADP <=> ATP + 2'-deoxyadenosine  (intracellular)
   Genes: Spaf_1712
   KEGG R02089

62. ATP:dADP phosphotransferase, EC 2.7.4.6
   ATP + dADP <=> dATP + ADP  (intracellular)
   Genes: Spaf_0783
   KEGG R01137

63. ATP:GDP phosphotransferase, EC 2.7.4.6, 2.7.4.8
   H(+) + GTP + ADP <=> ATP + GDP(2-)  (intracellular)
   Genes: Spaf_0783
   KEGG R00330

64. ATP:D-ribose-5-phosphate diphosphotransferase, EC 2.7.6.1
   H(+) + AMP + 5-phosphoribosyl diphosphate <=> ATP + D-ribose 5-phosphate  (intracellular)
   Genes: Spaf_0020 or Spaf_0986
   KEGG R01049

65. D-Ribose 1,5-phosphomutase, EC 5.4.2.2, 5.4.2.7
   alpha-D-ribose 1-phosphate(2-) <=> D-ribose 5-phosphate  (intracellular)
   Genes: Spaf_0939 or Spaf_0997
   KEGG R01057

66. ADP-ribose ribophosphohydrolase, EC 3.6.1.-, 3.6.1.13, 3.6.1.21, 3.6.1.53
   H2O + ADP-D-ribose <=> 2 H(+) + AMP + D-ribose 5-phosphate  (intracellular)
   Genes: Spaf_0675
   KEGG R01054

67. 1-(5-Phosphoribosyl)-5-amino-4-carboxyimidazole:L-aspartate ligase (ADP-forming), EC 6.3.2.6
   H(+) + (2S)-2-[5-amino-1-(5-O-phosphonato-beta-D-ribosyl)imidazole-4-carboxamido]succinate + ADP + phosphate <=> ATP + L-aspartate(1-) + 5-amino-1-(5-phosphonato-D-ribosyl)imidazole-4-carboxylate  (intracellular)
   Genes: Spaf_0029
   KEGG R04591

68. 5-carboxyamino-1-(5-phospho-D-ribosyl)imidazole carboxymutase, EC 5.4.99.18
   5-amino-1-(5-phosphonato-D-ribosyl)imidazole-4-carboxylate <=> 5-carboxylatoamino-1-(5-O-phosphonato-D-ribosyl)imidazole(3-)  (intracellular)
   Genes: Spaf_0038
   KEGG R07405

69. ATP:AMP phosphotransferase, EC 2.7.4.3
   AMP + ATP <=> 2 ADP  (intracellular)
   Genes: Spaf_0141
   KEGG R00127

70. ATP:GTP 3'-diphosphotransferase, EC 2.7.6.5
   H(+) + AMP + guanosine 3'-diphosphate 5'-triphosphate <=> ATP + GTP  (intracellular)
   Genes: Spaf_0342 or Spaf_0989
   KEGG R00429

71. ATP phosphohydrolase, EC 3.6.3.6
   H2O + ATP <=> H(+) + ADP + phosphate  (intracellular)
   Genes: Spaf_0074 or Spaf_0075 or Spaf_0076 or Spaf_0077 or Spaf_0078 or Spaf_0080 or Spaf_0081 or Spaf_0082
   KEGG R00086

72. ATP:ADP phosphatransferase, EC 2.4.2.12, 2.7.4.6, 3.6.4.10
   ATP + ADP <=> ATP + ADP  (intracellular)
   Genes: Spaf_0783
   KEGG R00124

73. ATP:adenosine 5'-phosphotransferase, EC 2.7.1.20, 2.7.1.74
   H(+) + AMP + ADP <=> adenosine + ATP  (intracellular)
   Genes: Spaf_1712
   KEGG R00185

74. Adenosine 5'-monophosphate phosphohydrolase, EC 3.1.3.1, 3.1.3.2, 3.1.3.31, 3.1.3.5, 3.1.3.6, 3.6.1.11, 3.6.1.5, 3.6.1.9
   adenosine + phosphate <=> AMP + H2O  (intracellular)
   Genes: Spaf_1712
   KEGG R00183

75. Adenosine:phosphate alpha-D-ribosyltransferase, EC 2.4.2.1, 2.4.2.28
   adenosine + phosphate <=> adenine + alpha-D-ribose 1-phosphate(2-)  (intracellular)
   Genes: Spaf_0942 or Spaf_0945
   KEGG R01561

76. Adenosine ribohydrolase, EC 3.2.2.1, 3.2.2.7, 3.2.2.8
   H2O + adenosine <=> adenine + beta-D-ribose  (intracellular)
   Genes: Spaf_0942 or Spaf_0945
   KEGG R01245

77. guanosine:phosphate alpha-D-ribosyltransferase, EC 2.4.2.1, 2.4.2.15
   guanine + alpha-D-ribose 1-phosphate(2-) <=> guanosine + phosphate  (intracellular)
   Genes: Spaf_0942 or Spaf_0945
   KEGG R02147

Genes: Spaf_0783, Spaf_0020, Spaf_0986, Spaf_0939, Spaf_0997, Spaf_0730, Spaf_0731, Spaf_0031, Spaf_0036, Spaf_0033, Spaf_0034, Spaf_1002, Spaf_1719, Spaf_0032, Spaf_0043, Spaf_0029, Spaf_0431, Spaf_0145, Spaf_0224, Spaf_0277, Spaf_0278, Spaf_0478, Spaf_2020, Spaf_0002, Spaf_0114, Spaf_0407, Spaf_0707, Spaf_0781, Spaf_1339, Spaf_1535, Spaf_1835, Spaf_0141, Spaf_1973, Spaf_1712, Spaf_1362, Spaf_1358, Spaf_0942, Spaf_0945, Spaf_1023, Spaf_2101, Spaf_0944, Spaf_1039, Spaf_0012, Spaf_1024, Spaf_0223, Spaf_0342, Spaf_0989, Spaf_0030, Spaf_1591, Spaf_0675, Spaf_0715, Spaf_0039, Spaf_0038, Spaf_0074, Spaf_0075, Spaf_0076, Spaf_0077, Spaf_0078, Spaf_0080, Spaf_0081, Spaf_0082, Spaf_1717

Subsystem: Purine metabolism